One subsystem of BF (cumbof/muODE), a genome-scale metabolic model of an organism or community that the file does not name: 8 reactions and 1 gene.

- ATP + NAD => H+ + ADP + NADP in the cytosol. ATP:NAD+ 2'-phosphotransferase (EC 2.7.1.23), encoded by CR626927_1_3678.
- NAD + NADPH <=> NADH + NADP in the cytosol. NADPH:NAD+ oxidoreductase (B-specific) (EC 7.1.1.1), no gene assigned.
- NADH [cytosol] + NADP [cytosol] + 2 H+ [extracellular space] => 2 H+ [cytosol] + NAD [cytosol] + NADPH [cytosol]. NAD(P) transhydrogenase (periplasm) (EC 7.1.1.1), no gene assigned.
- NAD + GTP => H+ + NADP + GDP in the cytosol. NAD kinase (GTP) (EC 2.7.1.23), encoded by CR626927_1_3678.
- NAD + dATP => H+ + NADP + dADP in the cytosol. NAD kinase (dATP) (EC 2.7.1.23), encoded by CR626927_1_3678.
- NAD + dGTP => H+ + NADP + dGDP in the cytosol. NAD kinase (dGTP) (EC 2.7.1.23), encoded by CR626927_1_3678.
- NAD + dCTP => H+ + NADP + dCDP in the cytosol. NAD kinase (dCTP) (EC 2.7.1.23), encoded by CR626927_1_3678.
- NAD + TTP => H+ + NADP + dTDP in the cytosol. NAD kinase (dTTP) (EC 2.7.1.23), encoded by CR626927_1_3678.

Subsystem: NAD phosphorylation and transhydrogenation